One subsystem of B_wexlerae (DriesClose/Validation-PaRMMoSaHN), a genome-scale metabolic model of an organism or community that the file does not name: 6 reactions and 1 gene.

reaction | equation | compartment | EC | gene rule | PMID
trans-4-Hydroxy-L-proline:NAD+ 5-oxidoreductase | NAD + trans-4-Hydroxy-L-proline → 2 H+ + NADH + 3-Hydroxy-L-1-pyrroline-5-carboxylate | cytosol | 1.5.1.2 | KMAKEL_04860 | -
trans-4-Hydroxy-L-proline:NADP+ 5-oxidoreductase | NADP + trans-4-Hydroxy-L-proline → 2 H+ + NADPH + 3-Hydroxy-L-1-pyrroline-5-carboxylate | cytosol | 1.5.1.2 | KMAKEL_04860 | -
L-glutamate 5-semialdehyde dehydratase (spontaneous) | L-Glutamate5-semialdehyde → H2O + H+ + 1-Pyrroline-5-carboxylate | cytosol | - | - | -
L-Proline:NAD+ 5-oxidoreductase | 2 H+ + NADH + 1-Pyrroline-5-carboxylate → NAD + L-Proline | cytosol | 1.5.1.2 | KMAKEL_04860 | -
proline oxidase | L-Proline + Ubiquinone-8 → H+ + 1-Pyrroline-5-carboxylate + Ubiquinol-8 | cytosol | 1.5.1.2 | KMAKEL_04860 | -
L-Proline:NADP+ 5-oxidoreductase | 2 H+ + NADPH + 1-Pyrroline-5-carboxylate → NADP + L-Proline | cytosol | 1.5.1.2 | KMAKEL_04860 | -

Subsystem: L-proline biosynthesis III